# De Novo Triacylglycerol Biosynthesis TG(18:0/18:2(9Z,12Z)/22:0) (SMP0065878, PW066888)

Organism: Mus musculus
Category: Metabolic

## Description
A triglyceride (TG, triacylglycerol, TAG, or triacylglyceride) is an ester derived from glycerol and three fatty acids. Triglycerides are the main constituents of body fat in humans and other animals, as well as vegetable fat. They are also present in the blood to enable the bidirectional transference of adipose fat and blood glucose from the liver, and are a major component of human skin oils (Wikipedia). De novo biosynthesis of triglycerides is also known as the phosphatidic acid pathway, and it is mainly associated with the liver and adipose tissue. All membrane-localized enzymes are coloured dark green in the image. First, dihydroxyacetone phosphate (or glycerone phosphate) from glycolysis is used by the cytosolic enzyme glycerol-3-phosphate dehydrogenase [NAD(+)] to synthesize sn-glycerol 3-phosphate. Second, the mitochondrial outer membrane enzyme glycerol-3-phosphate acyltransferase esterifies an acyl-group to the sn-1 position of sn-glycerol 3-phosphate to form 1-acyl-sn-glycerol 3-phosphate (lysophosphatidic acid or LPA). The next three steps are localized to the endoplasmic reticulum membrane. The enzyme 1-acyl-sn-glycerol-3-phosphate acyltransferase converts LPA into phosphatidic acid (1,2-diacyl-sn-glycerol 3-phosphate) by esterifying an acyl-group to the sn-2 position of the glycerol backbone. Next, magnesium-dependent phosphatidate phosphatase catalyzes the conversion of phosphatidic acid into diacylglycerol. Last, the enzyme diacylglycerol O-acyltransferase synthesizes triacylglycerol from diacylglycerol and a fatty acyl-CoA.

## Reactions
1. NADH + Dihydroxyacetone phosphate + Hydrogen Ion => NAD + Glycerol 3-phosphate; enzyme: Glycerol-3-phosphate dehydrogenase [NAD(+)], cytoplasmic (Gpd1)
2. Stearoyl-CoA + Glycerol 3-phosphate => Coenzyme A + LPA(18:0/0:0); enzyme: Glycerol-3-phosphate acyltransferase 1, mitochondrial (Gpam)
3. Transport: LPA(18:0/0:0) [Mitochondrial Outer Membrane] => LPA(18:0/0:0) [Endoplasmic Reticulum Membrane]
4. Linoleoyl-CoA + LPA(18:0/0:0) => Coenzyme A + PA(18:0/18:2(9Z,12Z)); enzyme: 1-acyl-sn-glycerol-3-phosphate acyltransferase beta (Agpat2)
5. Water + PA(18:0/18:2(9Z,12Z)) => DG(18:0/18:2(9Z,12Z)/0:0) + Phosphate; enzyme: Phosphatidate phosphatase LPIN1 (Lpin1)
6. DG(18:0/18:2(9Z,12Z)/0:0) + Docosanoyl-CoA => TG(18:0/18:2(9Z,12Z)/22:0) + Coenzyme A; enzyme: Diacylglycerol O-acyltransferase 1 (Dgat1)

## Linked pathways
Glycolysis via Dihydroxyacetone phosphate

## Proteins
Diacylglycerol O-acyltransferase 1 (Dgat1, Q9Z2A7); Glycerol-3-phosphate acyltransferase 1, mitochondrial (Gpam, Q61586); Phosphatidate phosphatase LPIN1 (Lpin1, Q91ZP3); 1-acyl-sn-glycerol-3-phosphate acyltransferase beta (Agpat2, Q8K3K7); Glycerol-3-phosphate dehydrogenase [NAD(+)], cytoplasmic (Gpd1, P13707)

## Metabolites
Coenzyme A; DG(18:0/18:2(9Z,12Z)/0:0); Dihydroxyacetone phosphate; Docosanoyl-CoA; Glycerol 3-phosphate; Hydrogen Ion; LPA(18:0/0:0); Linoleoyl-CoA; NAD; NADH; PA(18:0/18:2(9Z,12Z)); Phosphate; Stearoyl-CoA; TG(18:0/18:2(9Z,12Z)/22:0); Water